bin_15_operams (gzampieri/coco_paper): Nitrogen metabolism
Organism: an organism or community that the file does not name
7 reactions and 5 genes.
The model file names no subsystems; reactions are grouped by the subsystem or pathway that their identifiers have in BiGG, VMH, KEGG or MetaCyc, so a group may be only a fragment of its pathway.

1. Allantoinase, EC 3.5.2.5
   Allantoin + H2O => Allantoate + H+  (cytosol)
   Genes: bin_15_operams__2_257 or bin_15_operams__8_19

2. GLYCL 2, EC 2.1.2.10
   CO2 + 5,10-Methylenetetrahydrofolate + Nicotinamide adenine dinucleotide - reduced + Ammonium => Glycine + Nicotinamide adenine dinucleotide + 5,6,7,8-Tetrahydrofolate  (cytosol)
   Genes: bin_15_operams__7_41

3. Nitric oxide reductase (rubredoxin)
   2 H+ + 2 Nitric oxide + 2 Rubredoxin reduced => H2O + Nitrous oxide + 2 Rubredoxin oxidized  (cytosol)
   Genes: bin_15_operams__2_249

4. Nitrous oxide reductase (nadh), EC 1.7.99.6
   H+ + Nitrous oxide + Nicotinamide adenine dinucleotide - reduced => H2O + Nicotinamide adenine dinucleotide + Nitrogen  (cytosol)
   Genes: bin_15_operams__2_150

5. Nitrite Reductase (Ubiquinole-8, periplasm)
   3 Ubiquinol-8 [cytosol] + 2 H+ [periplasm] + Nitrite [periplasm] => 3 Ubiquinone-8 [cytosol] + 2 H2O [periplasm] + Ammonium [periplasm]

6. Nitrite Reductase (Menaquinole-8, periplasm)
   3 Menaquinol 8 [cytosol] + 2 H+ [periplasm] + Nitrite [periplasm] => 3 Menaquinone 8 [cytosol] + 2 H2O [periplasm] + Ammonium [periplasm]

7. Oxamate transcarbamoylase, EC 2.1.3.5
   Oxalureate + Phosphate => Carbamoyl phosphate + Oxamate  (cytosol)